Organism: Escherichia coli (strain SE11)
Category: Metabolite Pathway / Metabolic
Propagated by homology from SMP0631095

## Summary
Phospholipids are membrane components in E. coli. The major phospholipids of E. coli are phosphatidylethanolamine, phosphatidylglycerol, and cardiolipin. All phospholipids contain sn-glycerol-3-phosphate esterified with fatty acids at the sn-1 and sn-2 positions. The reaction starts from a glycerone phosphate (dihydroxyacetone phosphate) produced in glycolysis. The glycerone phosphate is transformed into an sn-glycerol 3-phosphate (glycerol 3 phosphate) by NADPH-driven glycerol-3-phosphate dehydrogenase. sn-Glycerol 3-phosphate is transformed to a 1-acyl-sn-glycerol 3-phosphate (lysophosphatidic acid). This can be achieved by an sn-glycerol-3-phosphate acyltransferase that interacts either with a long-chain acyl-CoA or with an acyl-[acp]. The 1-acyl-sn-glycerol 3-phosphate is transformed into a 1,2-diacyl-sn-glycerol 3-phosphate (phosphatidic acid) through a 1-acylglycerol-3-phosphate O-acyltransferase. This compound is then converted into a CPD-diacylglycerol through a CTP phosphatidate cytididyltransferase. CPD-diacylglycerol can be transformed either into an L-1-phosphatidylserine or an L-1-phosphatidylglycerol-phosphate through a phosphatidylserine synthase or a phosphatidylglycerophosphate synthase, respectively. The L-1-phosphatidylserine transforms into L-1-phosphatidylethanolamine through a phosphatidylserine decarboxylase. On the other hand, L-1-phosphatidylglycerol-phosphate gets transformed into an L-1-phosphatidyl-glycerol through a phosphatidylglycerophosphatase. These 2 products combine to produce a cardiolipin and an ethanolamine. The L-1 phosphatidyl-glycerol can also interact with cardiolipin synthase resulting in a glycerol and a cardiolipin.

Pathway: Cardiolipin Biosynthesis CL(19:iso/17:0cycw7/19:iso/17:0cycw7) (SMP0669601)